# De Novo Triacylglycerol Biosynthesis TG(18:3(9Z,12Z,15Z)/22:5(7Z,10Z,13Z,16Z,19Z)/22:5(7Z,10Z,13Z,16Z,19Z)) (SMP0025760, PW026635)

Organism: Homo sapiens
Category: Metabolic

## Description
A triglyceride (TG, triacylglycerol, TAG, or triacylglyceride) is an ester derived from glycerol and three fatty acids. Triglycerides are the main constituents of body fat in humans and other animals, as well as vegetable fat. They are also present in the blood to enable the bidirectional transference of adipose fat and blood glucose from the liver, and are a major component of human skin oils. (Wikipedia) De novo biosynthesis of triglycerides is also known as the phosphatidic acid pathway, and it is mainly associated with the liver and adipose tissue. All membrane-localized enzymes are coloured dark green in the image. First, dihydroxyacetone phosphate (or glycerone phosphate) from glycolysis is used by the cytosolic enzyme glycerol-3-phosphate dehydrogenase [NAD(+)] to synthesize sn-glycerol 3-phosphate. Second, the mitochondrial outer membrane enzyme glycerol-3-phosphate acyltransferase esterifies an acyl-group to the sn-1 position of sn-glycerol 3-phosphate to form 1-acyl-sn-glycerol 3-phosphate (lysophosphatidic acid or LPA). The next three steps are localized to the endoplasmic reticulum membrane. The enzyme 1-acyl-sn-glycerol-3-phosphate acyltransferase converts LPA into phosphatidic acid (1,2-diacyl-sn-glycerol 3-phosphate) by esterifying an acyl-group to the sn-2 position of the glycerol backbone. Next, magnesium-dependent phosphatidate phosphatase catalyzes the conversion of phosphatidic acid into diacylglycerol. Last, the enzyme diacylglycerol O-acyltransferase synthesizes triacylglycerol from diacylglycerol and a fatty acyl-CoA.

## Reactions
1. NADH + Dihydroxyacetone phosphate + Hydrogen Ion => NAD + Glycerol 3-phosphate; enzyme: Glycerol-3-phosphate dehydrogenase [NAD(+)], cytoplasmic (GPD1)
2. alpha-Linolenoyl-CoA + Glycerol 3-phosphate => Coenzyme A + LPA(18:3(9Z,12Z,15Z)/0:0); enzyme: Glycerol-3-phosphate acyltransferase 1, mitochondrial (GPAM)
3. Clupanodonoyl-CoA + LPA(18:3(9Z,12Z,15Z)/0:0) => Coenzyme A + PA(18:3(9Z,12Z,15Z)/22:5(7Z,10Z,13Z,16Z,19Z)); enzyme: 1-acyl-sn-glycerol-3-phosphate acyltransferase alpha (AGPAT1)
4. Water + PA(18:3(9Z,12Z,15Z)/22:5(7Z,10Z,13Z,16Z,19Z)) => DG(18:3(9Z,12Z,15Z)/22:5(7Z,10Z,13Z,16Z,19Z)/0:0) + Phosphate; enzyme: Phosphatidate phosphatase LPIN1 (LPIN1)
5. Clupanodonoyl-CoA + DG(18:3(9Z,12Z,15Z)/22:5(7Z,10Z,13Z,16Z,19Z)/0:0) => Coenzyme A + TG(18:3(9Z,12Z,15Z)/22:5(7Z,10Z,13Z,16Z,19Z)/22:5(7Z,10Z,13Z,16Z,19Z)); enzyme: Diacylglycerol O-acyltransferase 1 (DGAT1)

## Linked pathways
Glycolysis via Dihydroxyacetone phosphate

## Proteins
Glycerol-3-phosphate acyltransferase 1, mitochondrial (GPAM, Q9HCL2); Glycerol-3-phosphate dehydrogenase [NAD(+)], cytoplasmic (GPD1, P21695); 1-acyl-sn-glycerol-3-phosphate acyltransferase alpha (AGPAT1, Q99943); Diacylglycerol O-acyltransferase 1 (DGAT1, O75907); Phosphatidate phosphatase LPIN1 (LPIN1, Q14693)

## Metabolites
Clupanodonoyl-CoA; Coenzyme A; DG(18:3(9Z,12Z,15Z)/22:5(7Z,10Z,13Z,16Z,19Z)/0:0); Dihydroxyacetone phosphate; Glycerol 3-phosphate; Hydrogen Ion; LPA(18:3(9Z,12Z,15Z)/0:0); NAD; NADH; PA(18:3(9Z,12Z,15Z)/22:5(7Z,10Z,13Z,16Z,19Z)); Phosphate; TG(18:3(9Z,12Z,15Z)/22:5(7Z,10Z,13Z,16Z,19Z)/22:5(7Z,10Z,13Z,16Z,19Z)); Water; alpha-Linolenoyl-CoA

## References
PMID 18238778, PMID 21873652, PMID 16214399, PMID 8944226, PMID 24549054, PMID 7772607, PMID 14702039, PMID 17974005